AGORA 1.03 Rhodococcus equi NBRC 101255 = C 701: Starch and sucrose metabolism
Organism: Rhodococcus equi NBRC 101255 = C 701
12 reactions and 13 genes.

- cellobiose + H2O => 2 D-glucose in the cytosol. 1,4-beta-D-Glucan glucohydrolase (EC 3.2.1.21, 3.2.1.74), encoded by g.208134.CDS.1377 or g.208134.CDS.2087.
- H2O + alpha-Methyl-D-glucoside <=> D-glucose + methanol in the cytosol. beta-glucosidase (methyl-alpha-D-glucoside), encoded by g.208134.CDS.2087 or g.208134.CDS.1377.
- H2O + beta-Methylglucoside <=> D-glucose + methanol in the cytosol. beta-glucosidase, encoded by g.208134.CDS.1377 or g.208134.CDS.2087.
- Maltose + phosphate <=> beta D-Glucose 1-phosphate + D-glucose in the cytosol. Maltose phosphorylase, encoded by g.208134.CDS.2643 and g.208134.CDS.2643.
- phosphate + Trehalose <=> beta D-Glucose 1-phosphate + D-glucose in the cytosol. alpha,alpha-Trehalose:orthophosphate beta-D-glucosyltransferase, encoded by g.208134.CDS.2643 and g.208134.CDS.2643.
- cellobiose + H2O <=> 2 beta D-glucose in the cytosol. 1,4-beta-D-Glucan glucohydrolase, reversible, encoded by g.208134.CDS.2087 or g.208134.CDS.1377.
- Glycogen + phosphate => D-Glucose 1-phosphate in the cytosol. glycogen phosphorylase, encoded by g.208134.CDS.1332.
- 3-Phospho-D-glyceroyl phosphate + D-Glucose 1-phosphate <=> 3-Phospho-D-glycerate + Alpha-D-Glucose 1,6-bisphosphate in the cytosol. 3 phospho D glyceroyl phosphate alpha D glucose 1 phosphate 6 phosphotransferase, encoded by g.208134.CDS.3960.
- D-Glucose 6-phosphate + UDPglucose => H+ + alpha,alpha-Trehalose 6-phosphate + UDP in the cytosol. alpha,alpha-trehalose-phosphate synthase (UDP-forming) (EC 2.4.1.15), encoded by g.208134.CDS.1669 or g.208134.CDS.375.
- H2O + alpha,alpha-Trehalose 6-phosphate => phosphate + Trehalose in the cytosol. trehalose-phosphatase (EC 3.1.3.12), encoded by g.208134.CDS.2928 or g.208134.CDS.2116 or g.208134.CDS.121.
- Trehalose <=> Maltose in the cytosol. maltose trehalose isomerase (EC 5.4.99.16), encoded by g.208134.CDS.2171 or g.208134.CDS.2791.
- H2O + Maltose => 2 D-glucose in the cytosol. Alpha-Glucosidase (EC 3.2.1.20), encoded by g.208134.CDS.3359.